Reactions with no subsystem in Streptococcus salivarius (part 1 of 2)
Subsystem of 1304.0 (lanl/friendlyNets), a genome-scale metabolic model of Streptococcus salivarius. It holds 176 reactions and 183 genes.

1. palmitoyl-lipoteichoic acid synthesis (n=24), linked, glucose substituted, EC 2.4.1.52
   24 UDP-glucose + Palmitoyllipoteichoic acid (n=24), linked, unsubstituted ⇌ 24 UDP + Palmitoyllipoteichoic acid (n=24), linked, glucose substituted  (cytosol)
   Genes: WP_038676446.1 or WP_022496411.1

2. (S,S)-Butane-2,3-diol:NAD+ oxidoreductase
   NAD + (S,S)-2,3-Butanediol ⇌ NADH + (S)-Acetoin + H+  (cytosol)
   Genes: WP_038676662.1

3. DNA replication
   → DNA replication  (cytosol)
   Genes: (WP_014633069.1 and WP_002883970.1 and WP_002891844.1 and WP_038675841.1 and WP_002883792.1 and WP_037610652.1 and WP_002884048.1 and WP_038676496.1 and WP_038675727.1 and WP_038676199.1 and WP_013990031.1 and WP_002883965.1 and WP_038676214.1 and WP_021144577.1 and WP_038675866.1) or WP_038676548.1 or WP_060775835.1 or WP_002884242.1

4. biomass
   0.00719528 Siroheme + 0.00309563 glycerol teichoic acid (n=45), linked, unsubstituted + 0.0251172 Phosphatidylglycerol dioctadecanoyl + 0.0251172 phosphatidylethanolamine dioctadecanoyl + 0.0251172 Stearoylcardiolipin (B. subtilis) + 0.00309563 glycerol teichoic acid (n=45), linked, D-ala substituted + 0.00309563 tcam + 0.00719528 Ca2+ + 0.00309563 glycerol teichoic acid (n=45), linked, glucose substituted + 0.0116907 dGTP + 0.00719528 S-Adenosyl-L-methionine + 0.409331 Glycine + 0.176189 L-Phenylalanine + RNA transcription + Protein biosynthesis + 0.161028 L-Proline + 0.00719528 Calomide + 0.00719528 Mn2+ + 0.00719528 Tetrahydrofolate + 0.00719528 FAD + 0.0544956 L-Tryptophan + 0.0151845 TTP + 0.0424026 GTP + 0.11104 L-Tyrosine + 0.186842 L-Threonine + 0.00309563 Stearoyllipoteichoic acid (n=24), linked, unsubstituted + 0.267561 L-Alanine + 0.00719528 Sulfate + 0.0261242 CTP + 0.00309563 Stearoyllipoteichoic acid (n=24), linked, glucose substituted + 0.261005 L-Glutamine + 41.2914 ATP + 0.00719528 NADP + 0.056954 L-Cysteine + 0.00719528 Fe2+ + 0.00719528 BIOT + 0.193398 L-Arginine + 0.00719528 Heme + 0.00719528 Putrescine + 0.34746 L-Leucine + 0.00719528 UDP-N-acetylglucosamine + 0.00719528 CoA + 0.00719528 ACP + 0.00719528 Spermidine + 0.00309563 Stearoyllipoteichoic acid (n=24), linked, N-acetyl-D-glucosamine + 0.148326 L-Aspartate + 0.00719528 TPP + 0.00719528 Mg + 0.00309563 Bactoprenyl diphosphate + 0.00719528 NAD + DNA replication + 0.261005 L-Glutamate + 0.00309563 Peptidoglycan polymer (n subunits) + 0.0151845 dATP + 0.00719528 FMN + 0.00719528 K+ + 0.216753 L-Serine + 0.00719528 GSH + 0.00719528 Zn2+ + 0.00719528 Menaquinone 8 + 0.307716 L-Valine + 0.148326 L-Asparagine + 41.257 H+ + 0.00309563 Stearoyllipoteichoic acid (n=24), linked, D-alanine substituted + 0.0819482 L-Histidine + 0.113498 L-Methionine + 0.00719528 Cl- + 0.0116907 dCTP + 0.00719528 Riboflavin + 0.270429 L-Isoleucine + 0.0282247 UTP + 0.00719528 5-Methyltetrahydrofolate + 0.00719528 fe3 + 0.323695 L-Lysine + 0.00719528 10-Formyltetrahydrofolate + 0.00719528 Ubiquinone-8 + 0.00719528 Co2+ + 0.00719528 Cu2+ + 0.00719528 Pyridoxal phosphate + 0.00719528 2-Demethylmenaquinone 8 → 0.00719528 Cobinamide + 0.00719528 Dimethylbenzimidazole + Biomass + 41.2498 Phosphate + 0.00719528 apo-ACP + 41.257 ADP + 0.0123825 Peptidoglycan polymer (n-1 subunits) + 45.354 H2O + 0.184897 PPi  (cytosol)

5. Peptidoglycan subunit synthesis
   Peptidoglycan polymer (n-1 subunits) + Undecaprenyl-diphospho-N-acetylmuramoyl--N-acetylglucosamine-L-ala-D-glu-meso-2-6-diaminopimeloyl-D-ala-D-ala ⇌ Bactoprenyl diphosphate + Peptidoglycan polymer (n subunits)  (cytosol)
   Genes: WP_038675226.1 or WP_038675252.1 or WP_223896478.1

6. Teichoic acid (glucose substituted) export, EC 3.6.3.40
   Prenol-45n teichoic acid-glucose substituted + Peptidoglycan polymer (n-1 subunits) → H+ + Undecaprenylphosphate + glycerol teichoic acid (n=45), linked, glucose substituted  (cytosol)

7. Teichoic acid (unsubstituted) export, EC 3.6.3.40
   Prenol-45n teichoic acid + Peptidoglycan polymer (n-1 subunits) → H+ + Undecaprenylphosphate + glycerol teichoic acid (n=45), linked, unsubstituted  (cytosol)

8. Teichoic acid (D-alanine substituted) export, EC 3.6.3.40
   Prenol-45n teichoic acid-alanine substituted + Peptidoglycan polymer (n-1 subunits) → H+ + Undecaprenylphosphate + glycerol teichoic acid (n=45), linked, D-ala substituted  (cytosol)

9. aminopeptidase, EC 3.4.13.18
   H2O + gly-asp-L ⇌ L-Aspartate + Glycine  (cytosol)
   Genes: WP_022496297.1 or WP_002884335.1

10. Gly-Phe aminopeptidase, EC 3.4.11.2
   Gly-Phe + H2O ⇌ L-Phenylalanine + Glycine  (cytosol)
   Genes: WP_022496297.1 or WP_002884335.1

11. aminopeptidase, EC 3.4.13.18
   L-alanylglycine + H2O ⇌ L-Alanine + Glycine  (cytosol)
   Genes: WP_022496297.1 or WP_002884335.1

12. Gly-Try aminopeptidase, EC 3.4.11.2
   Gly-Tyr + H2O ⇌ L-Tyrosine + Glycine  (cytosol)
   Genes: WP_022496297.1 or WP_002884335.1

13. aminopeptidase, EC 3.4.13.18
   Gly-Gln + H2O ⇌ Glycine + L-Glutamine  (cytosol)
   Genes: WP_022496297.1 or WP_002884335.1

14. Gly-Cys aminopeptidase, EC 3.4.11.2
   Gly-Cys + H2O ⇌ Glycine + L-Cysteine  (cytosol)
   Genes: WP_022496297.1 or WP_002884335.1

15. methionyl aminopeptidase
   gly-glu-L + H2O ⇌ L-Glutamate + Glycine  (cytosol)
   Genes: WP_022496297.1 or WP_002884335.1

16. 10-Formyltetrahydrofolate:L-glutamate ligase (ADP-forming), EC 6.3.2.12, 6.3.2.17
   10-Formyltetrahydrofolate + ATP + L-Glutamate → 10-Formyl-THF-L-glutamate + ADP + Phosphate + H+  (cytosol)
   Genes: (WP_038675362.1 or WP_022496806.1) and (WP_038675362.1 or WP_022496806.1)

17. methionyl aminopeptidase
   ala-L-glu-L + H2O ⇌ L-Glutamate + L-Alanine  (cytosol)
   Genes: WP_022496297.1 or WP_002884335.1

18. methionyl aminopeptidase
   ala-L-Thr-L + H2O ⇌ L-Threonine + L-Alanine  (cytosol)
   Genes: WP_022496297.1 or WP_002884335.1

19. aminopeptidase, EC 3.4.13.18
   Ala-Gln + H2O ⇌ L-Alanine + L-Glutamine  (cytosol)
   Genes: WP_022496297.1 or WP_002884335.1

20. aminopeptidase, EC 3.4.13.18
   ala-L-asp-L + H2O ⇌ L-Alanine + L-Aspartate  (cytosol)
   Genes: WP_022496297.1 or WP_002884335.1

21. aminopeptidase, EC 3.4.13.18
   Ala-His + H2O ⇌ L-Alanine + L-Histidine  (cytosol)
   Genes: WP_022496297.1 or WP_002884335.1

22. methionyl aminopeptidase
   met-L-ala-L + H2O + H+ ⇌ L-Alanine + L-Methionine  (cytosol)
   Genes: WP_022496297.1 or WP_002884335.1

23. L-methionine:thioredoxin-disulfide S-oxidoreductase [L-methionine (R)-S-oxide-forming], EC 1.8.4.14
   H2O + L-Methionine + trdox ⇌ L-Methionine (R)-S-oxide + trdrd  (cytosol)
   Genes: WP_038675864.1

24. O3-acetyl-L-serine:thiosulfate 2-amino-2-carboxyethyltransferase (reducing, L-cysteine-forming), EC 2.5.1.47, 2.5.1.49
   H2S2O3 + O-Acetyl-L-serine + trdrd → Acetate + Sulfite + H+ + L-Cysteine + trdox  (cytosol)
   Genes: WP_002883742.1

25. O-Succinyl-L-homoserine succinate-lyase (adding cysteine), EC 2.5.1.48
   Cystathionine + Succinate + H+ ⇌ L-Cysteine + O-Succinyl-L-homoserine  (cytosol)
   Genes: WP_038675324.1

26. peptide-methionine:thioredoxin-disulfide S-oxidoreductase, EC 1.8.4.12
   Peptide-L-methionine + H2O + trdox ⇌ Peptide-L-methionine (R)-S-oxide + trdrd  (cytosol)
   Genes: WP_038676293.1

27. aminopeptidase, EC 3.4.13.18
   Gly-Met + H2O ⇌ Glycine + L-Methionine  (cytosol)
   Genes: WP_022496297.1 or WP_002884335.1

28. Gly-Leu aminopeptidase, EC 3.4.11.2
   Gly-Leu + H2O ⇌ Glycine + L-Leucine  (cytosol)
   Genes: WP_022496297.1 or WP_002884335.1

29. methionyl aminopeptidase
   gly-asn-L + H2O ⇌ Glycine + L-Asparagine  (cytosol)
   Genes: WP_022496297.1 or WP_002884335.1

30. 12-methyl-3-hydroxy-tetra-decanoyl-ACP hydro-lyase, EC 4.2.1.0
   12-methyl-3-hydroxy-tetra-decanoyl-ACP ⇌ 12-methyl-trans-tetra-dec-2-enoyl-ACP + H2O  (cytosol)
   Genes: WP_002885470.1

31. Methyltransferase, EC 2.1.1.-
   S-Adenosyl-L-methionine + Tetrahydropteroyltri-L-glutamate → S-Adenosyl-homocysteine + 5-Methyltetrahydropteroyltri-L-glutamate + H+  (cytosol)
   Genes: WP_038676117.1 or WP_022496170.1 or WP_038676172.1

32. diacylglycerol kinase (n-C14:1), EC 2.7.1.107
   1,2-Diacyl-sn-glycerol ditetradec-7-enoyl + ATP → 1,2-ditetradec-7-enoyl-sn-glycerol 3-phosphate + ADP  (cytosol)
   Genes: WP_002885950.1

33. CDP-diacylglycerol synthetase (n-C14:1), EC 2.7.7.41
   CTP + 1,2-ditetradec-7-enoyl-sn-glycerol 3-phosphate → CDP-1,2-ditetradec-7-enoylglycerol + PPi + H+  (cytosol)
   Genes: WP_037610707.1

34. Phosphatidylglycerol synthase (n-C14:1), EC 2.7.8.5
   Glycerol-3-phosphate + CDP-1,2-ditetradec-7-enoylglycerol ⇌ Phosphatidylglycerophosphate ditetradec-7-enoyl + CMP  (cytosol)
   Genes: WP_002885640.1

35. anteisoheptadecanoyl-Diacylglycerol kinase, EC 2.7.1.107
   1,2-Dianteisoheptadecanoyl-sn-glycerol + ATP ⇌ 1,2-dianteisoheptadecanoyl-sn-glycerol 3-phosphate + ADP  (cytosol)
   Genes: WP_002885950.1

36. anteisoheptadecanoyl-phosphatidate cytidylyltransferase, EC 2.7.7.41
   CTP + 1,2-dianteisoheptadecanoyl-sn-glycerol 3-phosphate → CDP-1,2-dianteisoheptadecanoylglycerol + PPi + H+  (cytosol)
   Genes: WP_037610707.1

37. anteisoheptadecanoyl-CDPdiacylglycerol:sn-glycerol-3-phosphate 3-phosphatidyltransferase, EC 2.7.8.5
   Glycerol-3-phosphate + CDP-1,2-dianteisoheptadecanoylglycerol ⇌ Dianteisoheptadecanoylphosphatidylglycerophosphate + CMP  (cytosol)
   Genes: WP_002885640.1

38. stearyl-ACP:[acyl-carrier-protein] transferase, EC 2.3.1.3
   Octodecanoyl-ACP + CoA + H+ ⇌ strcoa + ACP  (cytosol)
   Genes: WP_038675780.1

39. acyl-[acyl-carrier-protein] synthetase  (n-C16:1), EC 6.2.1.20
   hexadecenoate + ATP + ACP → Hexadecenoyl-ACP + PPi + AMP + 2 H+  (cytosol)
   Genes: WP_002885495.1 or WP_004181960.1

40. laurate-[acyl-carrier-protein] ligase, EC 6.2.1.20
   ATP + ddca + ACP → PPi + AMP + H+ + Dodecanoyl-ACP  (cytosol)
   Genes: WP_002885495.1 or WP_004181960.1

41. glycerol-3-phosphate acyltransferase (C12:0), EC 2.3.1.15
   Glycerol-3-phosphate + Dodecanoyl-ACP → 1-dodecanoyl-sn-glycerol 3-phosphate + ACP  (cytosol)
   Genes: WP_002885495.1 or WP_004181960.1

42. acyl-[acyl-carrier-protein] synthetase  (n-C14:1), EC 6.2.1.20
   tetradecenoate + ATP + ACP → PPi + AMP + 2 H+ + Tetradecenoyl-ACP  (cytosol)
   Genes: WP_002885495.1 or WP_004181960.1

43. glycerol-3-phosphate acyltransferase (C14:1), EC 2.3.1.15
   Tetradecenoyl-ACP + 2 H+ + Glycerol-3-phosphate → 1-tetradec-7-enoyl-sn-glycerol 3-phosphate + ACP  (cytosol)
   Genes: WP_002885495.1 or WP_004181960.1

44. 7-methyl-3-hydroxy-octanoyl-ACP hydro-lyase, EC 4.2.1.0
   7-methyl-3-hydroxy-octanoyl-ACP ⇌ 7-methyl-trans-oct-2-enoyl-ACP + H2O  (cytosol)
   Genes: WP_002885470.1

45. NAD kinase (dTTP), EC 2.7.1.23
   TTP + NAD → dTDP + NADP + H+  (cytosol)
   Genes: WP_002884507.1

46. palmitoyl-lipoteichoic acid synthesis (n=24), linked, N-acetylglucosamine substituted, EC 2.7.8.-
   24 UDP-N-acetylglucosamine + Palmitoyllipoteichoic acid (n=24), linked, unsubstituted ⇌ Palmitoyllipoteichoic acid (n=24), linked, N-acetyl-D-glucosamine + 24 UDP  (cytosol)
   Genes: WP_038675191.1

47. methionyl aminopeptidase
   gly-pro-L + H2O → L-Proline + Glycine  (cytosol)
   Genes: WP_022496297.1 or WP_002884335.1

48. lactate oxidation, EC 1.1.2.3
   L-Lactate + Ubiquinone-8 → Ubiquinol-8 + Pyruvate  (cytosol)
   Genes: WP_038676201.1 or WP_038675658.1

49. UTP:pyruvate 2-O-phosphotransferase, EC 2.7.1.40
   UTP + Pyruvate → UDP + Phosphoenolpyruvate + H+  (cytosol)
   Genes: WP_002884118.1

50. CTP:pyruvate 2-O-phosphotransferase, EC 2.7.1.40
   Pyruvate + CTP → Phosphoenolpyruvate + H+ + CDP  (cytosol)
   Genes: WP_002884118.1

51. isopentadecanoyl-Diacylglycerol kinase, EC 2.7.1.107
   1,2-Diisopentadecanoyl-sn-glycerol + ATP ⇌ 1,2-diisopentadecanoyl-sn-glycerol 3-phosphate + ADP  (cytosol)
   Genes: WP_002885950.1

52. isopentadecanoyl-phosphatidate cytidylyltransferase, EC 2.7.7.41
   CTP + 1,2-diisopentadecanoyl-sn-glycerol 3-phosphate → PPi + H+ + CDP-1,2-diisopentadecanoylglycerol  (cytosol)
   Genes: WP_037610707.1

53. isopentadecanoyl-CDPdiacylglycerol:sn-glycerol-3-phosphate 3-phosphatidyltransferase, EC 2.7.8.5
   Glycerol-3-phosphate + CDP-1,2-diisopentadecanoylglycerol ⇌ Diisopentadecanoylphosphatidylglycerophosphate + CMP  (cytosol)
   Genes: WP_002885640.1

54. anteisopentadecanoyl-lipoteichoic acid synthesis (n=24), linked, N-acetylglucosamine substituted, EC 2.7.8.-
   Anteisopentadecanoyllipoteichoic acid (n=24), linked, unsubstituted + 24 UDP-N-acetylglucosamine ⇌ Anteisopentadecanoyllipoteichoic acid (n=24), linked, N-acetyl-D-glucosamine + 24 UDP  (cytosol)
   Genes: WP_038675191.1

55. diacylglycerol kinase (n-C18:1), EC 2.7.1.107
   1,2-Diacyl-sn-glycerol dioctadec-11-enoyl + ATP ⇌ 1,2-dioctadec-11-enoyl-sn-glycerol 3-phosphate + ADP  (cytosol)
   Genes: WP_002885950.1

56. CDP-diacylglycerol synthetase (n-C18:1), EC 2.7.7.41
   CTP + 1,2-dioctadec-11-enoyl-sn-glycerol 3-phosphate → PPi + H+ + CDP-1,2-dioctadec-11-enoylglycerol  (cytosol)
   Genes: WP_037610707.1

57. Phosphatidylglycerol synthase (n-C18:1), EC 2.7.8.5
   CDP-1,2-dioctadec-11-enoylglycerol + Glycerol-3-phosphate ⇌ Phosphatidylglycerophosphate dioctadec-11-enoyl + CMP  (cytosol)
   Genes: WP_002885640.1

58. diacylglycerol kinase (n-C16:0), EC 2.7.1.107
   1,2-Diacyl-sn-glycerol dihexadecanoyl + ATP → 1,2-dihexadecanoyl-sn-glycerol 3-phosphate + ADP  (cytosol)
   Genes: WP_002885950.1

59. CDP-diacylglycerol synthetase (n-C16:0), EC 2.7.7.41
   CTP + 1,2-dihexadecanoyl-sn-glycerol 3-phosphate → PPi + H+ + CDP-1,2-dihexadecanoylglycerol  (cytosol)
   Genes: WP_037610707.1

60. Phosphatidylglycerol synthase (n-C16:0), EC 2.7.8.5
   CDP-1,2-dihexadecanoylglycerol + Glycerol-3-phosphate ⇌ Phosphatidylglycerophosphate dihexadecanoyl + CMP  (cytosol)
   Genes: WP_002885640.1

61. Undecaprenyl-diphospho-N-acetylmuramoyl-(N-acetylglucosamine)-, EC 6.3.1.2
   Undecaprenyl-diphospho-N-acetylmuramoyl-(N-acetylglucosamine)-L-alanyl-D-glutamyl-L-lysyl-D-alanyl-D-alanine + ATP + NH3 → Undecaprenyl-diphospho-N-acetylmuramoyl-(N-acetylglucosamine)-L-alanyl-D-glutaminyl-L-lysyl-D-alanyl-D-alanine + ADP + Phosphate + H+  (cytosol)
   Genes: WP_002884322.1

62. guanylate kinase (GMP:dATP)
   H+ + dATP + GMP ⇌ GDP + dADP  (cytosol)
   Genes: WP_002884259.1

63. 6-methyl-3-hydroxy-octanoyl-ACP hydro-lyase, EC 4.2.1.0
   6-methyl-3-hydroxy-octanoyl-ACP ⇌ 6-methyl-trans-oct-2-enoyl-ACP + H2O  (cytosol)
   Genes: WP_002885470.1

64. RNA transcription
   → RNA transcription  (cytosol)
   Genes: (WP_002887020.1 or WP_002885744.1) and WP_002891957.1 and WP_038676215.1 and WP_002884252.1 and WP_038675887.1 and WP_002885793.1 and (WP_002887020.1 or WP_002885744.1) and WP_002883755.1 and WP_002884978.1

65. murein D,D-carboxypeptidase (murein5p4p) (periplasm), EC 3.4.16.4
   two linked disacharide pentapeptide and tetrapeptide murein units (uncrosslinked, middle of chain) + H2O ⇌ D-Alanine + two linked disacharide tetrapeptide murein units (uncrosslinked, middle of chain)  (cytosol)
   Genes: WP_038675442.1 or WP_038675923.1 or WP_060775860.1 or WP_038675982.1 or WP_022496762.1 or WP_022496763.1 or WP_004182163.1 or WP_038675921.1

66. myristoyl-lipoteichoic acid synthesis (n=24), unlinked, D-alanine substituted
   24 D-Alanine + Myristoyllipoteichoic acid (n=24), linked, unsubstituted + 24 ATP → Myristoyllipoteichoic acid (n=24), linked, D-alanine substituted + 24 PPi + 24 AMP + 50 H+  (cytosol)
   Genes: WP_038676178.1

67. isopentadecanoyl-lipoteichoic acid synthesis (n=24), unlinked, D-alanine substituted
   Isopentadecanoyllipoteichoic acid (n=24), linked, unsubstituted + 24 ATP + 24 D-Alanine → Isopentadecanoyllipoteichoic acid (n=24), linked, D-alanine substituted + 24 PPi + 24 AMP + 48 H+  (cytosol)
   Genes: WP_038676178.1

68. isotetradecanoyl-lipoteichoic acid synthesis (n=24), unlinked, D-alanine substituted
   Isotetradecanoyllipoteichoic acid (n=24), linked, unsubstituted + 24 ATP + 24 D-Alanine → Isotetradecanoyllipoteichoic acid (n=24), linked, D-alanine substituted + 24 PPi + 24 AMP + 48 H+  (cytosol)
   Genes: WP_038676178.1

69. UDP-N-acetylmuramoyl-L-alanyl-D-gamma-glutamyl-meso-2,6-diaminopimelate-D-alanine L,D-carboxypeptidase
   UDP-N-acetylmuramoyl-L-alanyl-D-gamma-glutamyl-meso-2,6-diaminopimelate-D-alanine + H2O ⇌ UDP-N-acetylmuramoyl-L-alanyl-D-gamma-glutamyl-meso-2-6-diaminopimelate + D-Alanine  (cytosol)
   Genes: WP_038676386.1

70. palmitoyl-lipoteichoic acid synthesis (n=24), unlinked, D-alanine substituted
   24 ATP + 24 D-Alanine + Palmitoyllipoteichoic acid (n=24), linked, unsubstituted → Palmitoyllipoteichoic acid (n=24), linked, D-alanine substituted + 24 PPi + 24 AMP + 48 H+  (cytosol)
   Genes: WP_038676178.1

71. isohexadecanoyl-lipoteichoic acid synthesis (n=24), unlinked, D-alanine substituted
   Isohexadecanoyllipoteichoic acid (n=24), linked, unsubstituted + 24 ATP + 24 D-Alanine → Isohexadecanoyllipoteichoic acid (n=24), linked, D-alanine substituted + 24 PPi + 24 AMP + 48 H+  (cytosol)
   Genes: WP_038676178.1

72. anteisopentadecanoyl-lipoteichoic acid synthesis (n=24), unlinked, D-alanine substituted
   24 ATP + 24 D-Alanine + Anteisopentadecanoyllipoteichoic acid (n=24), linked, unsubstituted → Anteisopentadecanoyllipoteichoic acid (n=24), linked, D-alanine substituted + 24 PPi + 24 AMP + 47 H+  (cytosol)
   Genes: WP_038676178.1

73. D-alanine-poly(phosphoribitol) ligase, EC 6.1.1.13
   Prenol-45n teichoic acid + 45 ATP + 45 D-Alanine → Prenol-45n teichoic acid-alanine substituted + 45 PPi + 45 AMP + 90 H+  (cytosol)
   Genes: WP_022496705.1 and WP_038676178.1 and WP_038676180.1

74. isoheptadecanoyl-lipoteichoic acid synthesis (n=24), unlinked, D-alanine substituted
   Isoheptadecanoyllipoteichoic acid (n=24), linked, unsubstituted + 24 ATP + 24 D-Alanine → Isoheptadecanoyllipoteichoic acid (n=24), linked, D-alanine substituted + 24 PPi + 24 AMP + 48 H+  (cytosol)
   Genes: WP_038676178.1

75. murein D,D-carboxypeptidase (murein5px4p) (periplasm), EC 3.4.16.4
   two disacharide linked murein units, pentapeptide crosslinked tetrapeptide (A2pm->D-ala) (middle of chain) + H2O ⇌ D-Alanine + two disacharide linked murein units, tetrapeptide corsslinked tetrapeptide (A2pm->D-ala) (middle of chain)  (cytosol)
   Genes: WP_038675442.1 or WP_038675923.1 or WP_060775860.1 or WP_038675982.1 or WP_022496762.1 or WP_022496763.1 or WP_004182163.1 or WP_038675921.1

76. anteisoheptadecanoyl-lipoteichoic acid synthesis (n=24), unlinked, D-alanine substituted
   Anteisoheptadecanoyllipoteichoic acid (n=24), linked, unsubstituted + 24 ATP + 24 D-Alanine → Anteisoheptadecanoyllipoteichoic acid (n=24), linked, D-alanine substituted + 24 PPi + 24 AMP + 48 H+  (cytosol)
   Genes: WP_038676178.1

77. stearoyl-lipoteichoic acid synthesis (n=24), unlinked, D-alanine substituted
   24 ATP + 24 D-Alanine + Stearoyllipoteichoic acid (n=24), linked, unsubstituted → Stearoyllipoteichoic acid (n=24), linked, D-alanine substituted + 24 PPi + 24 AMP + 48 H+  (cytosol)
   Genes: WP_038676178.1

78. murein D,D-endopeptidase (murein4px4p) (periplasm)
   two disacharide linked murein units, tetrapeptide corsslinked tetrapeptide (A2pm->D-ala) (middle of chain) + H2O ⇌ two linked disacharide tetrapeptide murein units (uncrosslinked, middle of chain)  (cytosol)
   Genes: WP_038675442.1 or WP_038675923.1 or WP_060775860.1 or WP_038675982.1 or WP_022496762.1 or WP_022496763.1 or WP_004182163.1 or WP_038675921.1

79. 3-hydroxyacyl-[acyl-carrier-protein] dehydratase (n-C18:1), EC 4.2.1.61
   (R)-3-hydroxy-cis-vacc-11-enoyl-[acyl-carrier protein] ⇌ trans-3-cis-11-vacceoyl-[acyl-carrier protein] + H2O  (cytosol)
   Genes: WP_002885470.1

80. Acetyl-CoA:maltose O-acetyltransferase, EC 2.3.1.79
   Acetyl-CoA + Maltose → Acetyl-maltose + CoA  (cytosol)
   Genes: WP_021143865.1

81. aminopeptidase, EC 3.4.13.18
   Ala-Leu + H2O → L-Alanine + L-Leucine  (cytosol)
   Genes: WP_022496297.1 or WP_002884335.1

82. myristoyl-lipoteichoic acid synthesis (n=24), linked, glucose substituted, EC 2.4.1.52
   24 UDP-glucose + Myristoyllipoteichoic acid (n=24), linked, unsubstituted ⇌ Myristoyllipoteichoic acid (n=24), linked, glucose substituted + 24 UDP  (cytosol)
   Genes: WP_038676446.1 or WP_022496411.1